Arginine and proline metabolism in Streptococcus dysgalactiae subsp. equisimilis
Subsystem of 119602.564 (emmamglass/PATHGENN), a genome-scale metabolic model of Streptococcus dysgalactiae subsp. equisimilis. It holds 13 reactions and 17 genes.
The model file names no subsystems; reactions are grouped by the subsystem or pathway that their identifiers have in BiGG, VMH, KEGG or MetaCyc, so a group may be only a fragment of its pathway.
Identifiers like lagg:B0E33_10030 are KEGG genes, often of other species, which seem to stand in for this genome's matching genes.

1. 4-Guanidinobutanamide amidohydrolase, EC 3.5.1.4
   4-Guanidinobutanamide + H2O → 4-Guanidinobutanoate + NH3  (cytosol)
   Genes: lagg:B0E33_10030 or sdg:SDE12394_06190 or sdc:SDSE_0220 or vei:Veis_0353

2. Carbamoyl-phosphate:L-ornithine carbamoyltransferase, EC 2.1.3.3
   Ornithine + Carbamoylphosphate → Citrulline + Phosphate + H+  (cytosol)
   Genes: sdg:SDE12394_08035

3. L-erythro-4-Hydroxyglutamate:2-oxoglutarate aminotransferase, EC 2.6.1.1, 2.6.1.23
   2-Oxoglutarate + (2S,4R)-2-amino-4-hydroxypentanedioate ⇌ L-Glutamate + (2R)-2-hydroxy-4-oxopentanedioate  (cytosol)
   Genes: nev:NTE_01950

4. ATP-L-glutamate 5-phosphotransferase, EC 2.7.2.11
   ATP + L-Glutamate ⇌ L-Glutamyl 5-phosphate + ADP  (cytosol)
   Genes: sdg:SDE12394_08650

5. Glutamate-5-Semialdehyde Dehydrogenase, Glyoxysome, EC 1.2.1.41
   NADPH + H+ + L-Glutamyl 5-phosphate → L-Glutamate5-semialdehyde + NADP + Phosphate  (cytosol)
   Genes: sdg:SDE12394_08645

6. Urea-1-carboxylate amidohydrolase, EC 3.5.1.54
   Allophanate + H2O + 3 H+ → 2 CO2 + 2 NH3  (cytosol)
   Genes: ndp:E2C04_14660

7. HPROa, EC 1.5.1.2
   trans-4-Hydroxy-L-proline + NAD ⇌ 3-Hydroxy-L-1-pyrroline-5-carboxylate + NADH + 2 H+  (cytosol)
   Genes: fpla:A4U99_07255 or sds:SDEG_0146

8. L-hydroxyproline dehydrogenase (NADP), EC 1.5.1.2
   NADP + trans-4-Hydroxy-L-proline ⇌ NADPH + 2 H+ + 3-Hydroxy-L-1-pyrroline-5-carboxylate  (cytosol)
   Genes: fpla:A4U99_07255 or sds:SDEG_0146

9. L-Ornithine Ammonia-Lyase (Cyclizing; L-Proline-Forming), EC 4.3.1.12
   Ornithine → L-Proline + NH3  (cytosol)
   Genes: car:cauri_1343

10. 1-pyrroline-5-carboxylate reductase, EC 1.5.1.2
   L-Proline + NADP ⇌ 1-Pyrroline-5-carboxylate + NADPH + 2 H+  (cytosol)
   Genes: fpla:A4U99_07255 or sds:SDEG_0146

11. 1-pyrroline-5-carboxylate reductase, EC 1.5.1.2
   NAD + L-Proline ⇌ NADH + 2 H+ + 1-Pyrroline-5-carboxylate  (cytosol)
   Genes: fpla:A4U99_07255 or sds:SDEG_0146

12. Acetyl-Coa:Putrescine N-Acetyltransferase, EC 2.3.1.57
   Putrescine + Acetyl-CoA → N-Acetylputrescine + CoA + H+  (cytosol)
   Genes: fpe:Ferpe_0689 or bif:N288_25210 or wce:WS08_0438 or pms:KNP414_04298

13. ARGININE-DEIMINASE-RXN, EC 3.5.3.6
   H2O + L-Arginine → NH3 + Citrulline  (cytosol)
   Genes: spy:SPy_1547

Genes: lagg:B0E33_10030, sdg:SDE12394_06190, sdc:SDSE_0220, vei:Veis_0353, sdg:SDE12394_08035, nev:NTE_01950, ndp:E2C04_14660, sdg:SDE12394_08650, fpla:A4U99_07255, sds:SDEG_0146, sdg:SDE12394_08645, car:cauri_1343, fpe:Ferpe_0689, bif:N288_25210, wce:WS08_0438, pms:KNP414_04298, spy:SPy_1547